1262989.0 (lanl/friendlyNets): Galactose metabolism
Organism: Firmicutes bacterium CAG:94
15 reactions and 16 genes.
The model file names no subsystems; reactions are grouped by the subsystem or pathway that their identifiers have in BiGG, VMH, KEGG or MetaCyc, so a group may be only a fragment of its pathway.

reaction | equation | compartment | EC | gene rule | PMID
rxn00214_c0: UDPglucose 4-epimerase | UDP-glucose <-> UDP-galactose | cytosol | 5.1.3.2 | CDD31243.1 or CDD29711.1 | -
rxn00358_c0: UDP-D-galactopyranose furanomutase | UDP-galactose <-> UDP-D-galacto-1,4-furanose | cytosol | 5.4.99.9 | CDD27062.1 | -
rxn00701_c0: UDPglucose:alpha-D-galactose-1-phosphate uridylyltransferase | UDP-glucose + D-Galactose 1-phosphate <-> UDP-galactose + Glucose-1-phosphate | cytosol | 2.7.7.12 | CDD27042.1 | -
rxn03856_c0: Galactitol-1-phosphate:NAD oxidoreductase | NAD + Galactitol 1-phosphate <-> NADH + H+ + D-Tagatose 6-phosphate | cytosol | 1.1.1.-, 1.1.1.251 | CDD27201.1 | -
rxn02314_c0: ATP:D-tagatose-6-phosphate 1-phosphotransferase | D-Tagatose 6-phosphate + ATP -> D-Tagatose 1,6-biphosphate + ADP + H+ | cytosol | 2.7.1.11, 2.7.1.144, 2.7.1.56 | CDD30409.1 or CDD31212.1 | -
rxn00787_c0: D-tagatose 1,6-bisphosphate D-glyceraldehyde-3-phosphate-lyase (glycerone-phosphate-forming) | D-Tagatose 1,6-biphosphate <-> Glycerone-phosphate + Glyceraldehyde3-phosphate | cytosol | 4.1.2.40 | CDD27199.1 | -
rxn03504_c0: N-Acetyl-D-galactosamine 6-phosphate amidohydrolase | N-Acetyl-D-galactosamine 6-phosphate + H2O <-> D-Galactosamine 6-phosphate + Acetate | cytosol | 3.5.1.25 | CDD31032.1 | -
rxn02596_c0: a-galactosidase (stachyose) | Stachyose + H2O -> Galactose + Melitose | cytosol | 3.2.1.22 | CDD29369.1 or CDD29029.1 or CDD31643.1 or CDD31029.1 | -
rxn00817_c0: melibiose galactohydrolase | Melibiose + H2O <-> D-Glucose + Galactose | cytosol | 3.2.1.22 | CDD29369.1 or CDD29029.1 or CDD31643.1 or CDD31029.1 | -
rxn00808_c0: ATP:D-galactose 1-phosphotransferase | ATP + Galactose -> ADP + H+ + D-Galactose 1-phosphate | cytosol | 2.7.1.6 | CDD31239.1 | -
rxn00355_c0: UTP:alpha-D-galactose-1-phosphate uridylyltransferase | D-Galactose 1-phosphate + UTP -> PPi + UDP-galactose | cytosol | 2.7.7.10 | CDD27042.1 | -
rxn00818_c0: Raffinose galactohydrolase | Melitose + H2O -> Sucrose + Galactose | cytosol | 3.2.1.22 | CDD29369.1 or CDD29029.1 or CDD31643.1 or CDD31029.1 | -
rxn00575_c0: sucrose glucohydrolase | Sucrose + H2O -> D-Glucose + D-Fructose | cytosol | 3.2.1.10, 3.2.1.20, 3.2.1.48 | CDD31553.1 | -
rxn01737_c0: Raffinose fructohydrolase | H2O + Melitose -> D-Fructose + Melibiose | cytosol | 3.2.1.26 | CDD27362.1 | -
rxn03838_c0: rxn03838 | Manninotriose + H2O -> Galactose + Melibiose | cytosol | 3.2.1.22 | CDD29369.1 or CDD29029.1 or CDD31643.1 or CDD31029.1 | -